Seed170187_1_SEED_model (streppneumo/isp): genome-scale metabolic model of an organism or community that the file does not name
File TIGR4_SEED.xml in the GitHub repository streppneumo/isp.

The model has 914 reactions, 933 metabolites and 576 genes. Metabolites by compartment: cytosol 769, extracellular space 164.
The model file names no subsystems; reactions are grouped by the subsystem or pathway that their identifiers have in BiGG, VMH, KEGG or MetaCyc, so a group may be only a fragment of its pathway.

Subsystems (reactions, genes):
- Reactions with no subsystem: 275, 185
- Transport: 92, 96
- Exchange and demand reactions: 84, 0
- Pyrimidine metabolism: 53, 37
- Purine metabolism: 46, 33
- Fatty acid biosynthesis: 24, 5
- Phenylalanine, tyrosine and tryptophan biosynthesis: 19, 19
- Glycolysis / Gluconeogenesis: 18, 21
- Ubiquinone and other terpenoid-quinone biosynthesis: 15, 3
- Folate biosynthesis: 15, 9
- Amino sugar and nucleotide sugar metabolism: 15, 21
- Cysteine and methionine metabolism: 14, 11
- Pentose phosphate pathway: 13, 17
- Pantothenate and CoA biosynthesis: 12, 10
- Galactose metabolism: 12, 16
- Glycine, serine and threonine metabolism: 12, 13
- Arginine and proline metabolism: 11, 9
- Starch and sucrose metabolism: 10, 9
- Alanine, aspartate and glutamate metabolism: 10, 11
- Terpenoid backbone biosynthesis: 10, 9
- Lysine biosynthesis: 9, 8
- Valine, leucine and isoleucine biosynthesis: 9, 6
- Nicotinate and nicotinamide metabolism: 9, 8
- Riboflavin metabolism: 8, 5
- One carbon pool by folate: 8, 5
- Valine, leucine and isoleucine degradation: 6, 2
- Glycerophospholipid metabolism: 6, 4
- Peptidoglycan biosynthesis: 6, 4
- Pentose and glucuronate interconversions: 6, 6
- Pyruvate metabolism: 6, 9
- Thiamine metabolism: 6, 9
- Fructose and mannose metabolism: 5, 6
- Porphyrin and chlorophyll metabolism: 4, 4
- Glyoxylate and dicarboxylate metabolism: 4, 3
- Vitamin B6 metabolism: 4, 5
- D-Glutamine and D-glutamate metabolism: 3, 3
- Propanoate metabolism: 3, 4
- Glycerolipid metabolism: 3, 5
- beta-Alanine metabolism: 2, 1
- superpathway of chorismate metabolism: 2, 2
- Lysine degradation: 2, 2
- Nitrogen metabolism: 2, 2
- D-Alanine metabolism: 2, 2
- Carbon fixation in photosynthetic organisms: 2, 5
- Methane metabolism: 2, 2
- Streptomycin biosynthesis: 2, 2
- Phenylalanine metabolism: 2, 2
- Taurine and hypotaurine metabolism: 2, 2
- Inositol phosphate metabolism: 2, 1
- L-isoleucine degradation I: 1, 1
- Fatty Acid Degradation: 1, 1
- enterobacterial common antigen biosynthesis: 1, 1
- poly(ribitol phosphate) wall teichoic acid biosynthesis I (B. subtilis): 1, 1
- Tropane, piperidine and pyridine alkaloid biosynthesis: 1, 1
- aminopropanol phosphate biosynthesis II: 1, 1
- superpathway of phospholipid biosynthesis I (bacteria): 1, 2
- superpathway of histidine, purine, and pyrimidine biosynthesis: 1, 3
- acetoin degradation: 1, 4
- Biotin metabolism: 1, 1
- L-lysine biosynthesis I: 1, 1
- (aminomethyl)phosphonate degradation: 1, 1
- Benzoate degradation: 1, 1
- Glutathione metabolism: 1, 2
- Biosynthesis of siderophore group nonribosomal peptides: 1, 1
- ophiobolin F biosynthesis: 1, 1
- glycerol degradation I: 1, 1
- rubber biosynthesis: 1, 1
- superoxide radicals degradation: 1, 1
- S-adenosyl-L-methionine cycle I: 1, 1
- pentose phosphate pathway (oxidative branch) I: 1, 1
- sedoheptulose bisphosphate bypass: 1, 1
- ATP biosynthesis: 1, 8
- Ascorbate and aldarate metabolism: 1, 1
- Lipoic acid metabolism: 1, 1
- Synthesis and degradation of ketone bodies: 1, 1
- glycerol degradation V: 1, 3

Biomass reaction bio1: 35.2379 H2O + 40.0531 ATP + 0.0194477 NAD + 0.0194477 NADP + 0.0194477 CoA + 0.0194477 FAD + 0.0194477 Pyridoxal phosphate + 0.0194477 S-Adenosyl-L-methionine + 0.303346 L-Glutamate + 0.0194477 Mn2+ + 0.475734 Glycine + 0.0194477 Zn2+ + 0.310965 L-Alanine + 0.0655116 GTP + 0.376206 L-Lysine + 0.172388 L-Aspartate + 0.0194477 Sulfate + 0.224771 L-Arginine + 0.0403616 CTP + 0.303346 L-Glutamine + 0.251915 L-Serine + 0.0194477 Cu2+ + 0.13191 L-Methionine + 0.0436068 UTP + 0.0194477 Ca2+ + 0.0633359 L-Tryptophan + 0.20477 L-Phenylalanine + 0.129053 L-Tyrosine + 0.0661932 L-Cysteine + 0.0194477 Cl- + 0.403826 L-Leucine + 0.0118833 dATP + 0.095242 L-Histidine + 0.18715 L-Proline + 0.172388 L-Asparagine + 0.0194477 Co2+ + 0.357634 L-Valine + 0.217152 L-Threonine + 0.0194477 K+ + 0.0194477 Riboflavin + 0.0078227 dGTP + 0.0194477 Mg + 0.0194477 Spermidine + 0.314298 L-Isoleucine + 0.0078227 dCTP + 0.0118833 TTP + 0.00185936 Bactoprenyl diphosphate + 0.0194477 Fe2+ + 0.0194477 fe3 + 0.00185936 tcam + 0.0194477 ACP + 0.0114521 Phosphatidylglycerol dioctadecanoyl + 0.00185936 Peptidoglycan polymer (n subunits) + 0.00185936 glycerol teichoic acid (n=45), linked, unsubstituted + 0.00185936 glycerol teichoic acid (n=45), linked, D-ala substituted + 0.00185936 glycerol teichoic acid (n=45), linked, glucose substituted + 0.0114521 Diisoheptadecanoylphosphatidylglycerol + 0.0114521 Dianteisoheptadecanoylphosphatidylglycerol + 0.00185936 Stearoyllipoteichoic acid (n=24), linked, unsubstituted + 0.00185936 Isoheptadecanoyllipoteichoic acid (n=24), linked, unsubstituted + 0.00185936 Anteisoheptadecanoyllipoteichoic acid (n=24), linked, unsubstituted + 0.00185936 Stearoyllipoteichoic acid (n=24), linked, glucose substituted + 0.00185936 Isoheptadecanoyllipoteichoic acid (n=24), linked, glucose substituted + 0.00185936 Anteisoheptadecanoyllipoteichoic acid (n=24), linked, glucose substituted + 0.00185936 Stearoyllipoteichoic acid (n=24), linked, N-acetyl-D-glucosamine + 0.00185936 Isoheptadecanoyllipoteichoic acid (n=24), linked, N-acetyl-D-glucosamine + 0.00185936 Anteisoheptadecanoyllipoteichoic acid (n=24), linked, N-acetyl-D-glucosamine + 0.00185936 Stearoyllipoteichoic acid (n=24), linked, D-alanine substituted + 0.00185936 Isoheptadecanoyllipoteichoic acid (n=24), linked, D-alanine substituted + 0.00185936 Anteisoheptadecanoyllipoteichoic acid (n=24), linked, D-alanine substituted + 0.0114521 Stearoylcardiolipin (B. subtilis) + 0.0114521 Isoheptadecanoylcardiolipin (B. subtilis) + 0.0114521 Anteisoheptadecanoylcardiolipin (B. subtilis) + Protein biosynthesis + DNA replication + RNA transcription => 40 ADP + 39.9806 Phosphate + 0.16341 PPi + 40 H+ + Biomass + 0.0194477 apo-ACP + 0.00743743 Peptidoglycan polymer (n-1 subunits)